Peptidoglycan biosynthesis in Spiroplasma sabaudiense Ar-1343
Subsystem of KBase model GCF_000565215.1, a genome-scale metabolic model of Spiroplasma sabaudiense Ar-1343. It holds 3 reactions.
The model file names no subsystems; reactions are grouped by the subsystem or pathway that their identifiers have in BiGG, VMH, KEGG or MetaCyc, so a group may be only a fragment of its pathway.

- H2O + Bactoprenyl diphosphate → Phosphate + 2 H+ + Undecaprenylphosphate in the cytosol. Undecaprenyl-diphosphate phosphohydrolase (EC 3.6.1.27), no gene assigned.
- Undecaprenylphosphate + UDP-N-acetylmuramoyl-L-alanyl-D-glutamyl-6-carboxy-L-lysyl-D-alanyl- D-alanine → UMP + Undecaprenyl-diphospho-N-acetylmuramoyl-L-alanyl-D-glutamyl-meso-2-6-diaminopimeloyl-D-alanyl-D-alanine in the cytosol. UDP-N-acetylmuramoyl-L-alanyl-gamma-D-glutamyl-meso-2,6-diaminopimeloyl-D-alanyl-D-alanine:undecaprenyl-phosphate phospho-N-acetylmuramoyl-pentapeptide-transferase (EC 2.7.8.13), no gene assigned.
- UDP-N-acetylglucosamine + Undecaprenyl-diphospho-N-acetylmuramoyl-L-alanyl-D-glutamyl-meso-2-6-diaminopimeloyl-D-alanyl-D-alanine → UDP + Undecaprenyl-diphospho-N-acetylmuramoyl--N-acetylglucosamine-L-ala-D-glu-meso-2-6-diaminopimeloyl-D-ala-D-ala in the cytosol. UDP-N-acetyl-D-glucosamine:undecaprenyl-diphospho-N-acetylmuramoyl-L-alanyl-gamma-D-glutamyl-meso-2,6-diaminopimeloyl-D-alanyl-D-alanine 4-beta-N-acetylglucosaminlytransferase (EC 2.4.1.227), no gene assigned.